One subsystem of AGORA2 Streptococcus agalactiae ILRI005, a genome-scale metabolic model of Streptococcus agalactiae ILRI005, version 2.01: 472 reactions and 145 genes (part 2 of 3).

reaction | equation | compartment | EC | gene rule | PMID
transport of D-Glucuronate Di-N-Desethylamiodarone Glucuronide Conjugate (DDEA_Glc) | Di-N-Desethylamiodarone Glucuronide Conjugate (DDEA_Glc) [extracellular space] => Di-N-Desethylamiodarone Glucuronide Conjugate (DDEA_Glc) [cytosol] | several | - | 1309807.3.747_58.peg | -
beta-glucuronidase reaction product export Di-N-Desethylamiodarone (DDEA) | Di-N-Desethylamiodarone (DDEA) [cytosol] => Di-N-Desethylamiodarone (DDEA) [extracellular space] | several | - | - | -
transport of D-Glucuronate Desmethylastemozole Glucuronide | Desmethylastemozole Glucuronide [extracellular space] => Desmethylastemozole Glucuronide [cytosol] | several | - | 1309807.3.747_58.peg | -
beta-glucuronidase reaction product export Desmethylastemizole | Desmethylastemizole [cytosol] => Desmethylastemizole [extracellular space] | several | - | - | -
Gemcitabine (2,2-difluorodeoxycytidine) Purine nucleoside ABC transporter | ATP [cytosol] + Gemcitabine [extracellular space] + H2O [cytosol] => ADP [cytosol] + Gemcitabine [cytosol] + H+ [cytosol] + phosphate [cytosol] | several | - | 1309807.3.986_22.peg or 1309807.3.987_23.peg or 1309807.3.988_24.peg or 1309807.3.989_25.peg | -
2,2-Difluorodeoxyuridine export | 2,2-Difluorodeoxyuridine [cytosol] => 2,2-Difluorodeoxyuridine [extracellular space] | several | - | 1309807.3.986_22.peg or 1309807.3.987_23.peg or 1309807.3.988_24.peg or 1309807.3.989_25.peg | -
transport of D-Glucuronate Digoxin 16-Glucuronide | Digoxin 16-Glucuronide [extracellular space] => Digoxin 16-Glucuronide [cytosol] | several | - | 1309807.3.747_58.peg | -
beta-glucuronidase reaction product export Digoxin | Digoxin [cytosol] => Digoxin [extracellular space] | several | - | - | -
transport of D-Glucuronate Deleobuvir Glucuronide | Deleobuvir Glucuronide [extracellular space] => Deleobuvir Glucuronide [cytosol] | several | - | 1309807.3.747_58.peg | -
beta-glucuronidase reaction product export Deleobuvir | Deleobuvir [cytosol] => Deleobuvir [extracellular space] | several | - | - | -
beta-glucuronidase reaction product export 5-O-Desmethyl Donepezil | 5-O-Desmethyl Donepezil [cytosol] => 5-O-Desmethyl Donepezil [extracellular space] | several | - | - | -
beta-glucuronidase reaction product export 6-O-Desmethyldonepezil | 6-O-Desmethyldonepezil [cytosol] => 6-O-Desmethyldonepezil [extracellular space] | several | - | - | -
transport of D-Glucuronate Donepezil Metabolite M11 | Donepezil Metabolite M11 [extracellular space] => Donepezil Metabolite M11 [cytosol] | several | - | 1309807.3.747_58.peg | -
transport of D-Glucuronate Donepezil Metabolite M12 | Donepezil Metabolite M12 [extracellular space] => Donepezil Metabolite M12 [cytosol] | several | - | 1309807.3.747_58.peg | -
transport of D-Glucuronate Donepezil Metabolite M13 | Donepezil Metabolite M13 [extracellular space] => Donepezil Metabolite M13 [cytosol] | several | - | 1309807.3.747_58.peg | -
transport of D-Glucuronate Donepezil Metabolite M14 | Donepezil Metabolite M14 [extracellular space] => Donepezil Metabolite M14 [cytosol] | several | - | 1309807.3.747_58.peg | -
beta-glucuronidase reaction product export Donepezil Metabolite M9 | Donepezil Metabolite M9 [cytosol] => Donepezil Metabolite M9 [extracellular space] | several | - | - | -
transport of D-Glucuronate Etravarine Dihydroxylated Glucuronide | Etravarine Dihydroxylated Glucuronide [extracellular space] => Etravarine Dihydroxylated Glucuronide [cytosol] | several | - | 1309807.3.747_58.peg | -
beta-glucuronidase reaction product export Etravarine Dihydroxylated (M4  M5  M6) | Etravarine Dihydroxylated (M4, M5, M6) [cytosol] => Etravarine Dihydroxylated (M4, M5, M6) [extracellular space] | several | - | - | -
transport of D-Glucuronate Dihydroxyvoriconazole Glucuronide | Dihydroxyvoriconazole Glucuronide [extracellular space] => Dihydroxyvoriconazole Glucuronide [cytosol] | several | - | 1309807.3.747_58.peg | -
beta-glucuronidase reaction product export Dihydroxyvoriconazole | Dihydroxyvoriconazole [cytosol] => Dihydroxyvoriconazole [extracellular space] | several | - | - | -
Deoxyribose transport via ABC system | ATP [cytosol] + 2-deoxy-D-ribose [extracellular space] + H2O [cytosol] => ADP [cytosol] + 2-deoxy-D-ribose [cytosol] + H+ [cytosol] + phosphate [cytosol] | several | - | MSA_RS00865 and MSA_RS00860 and MSA_RS00850 and MSA_RS00855 | -
transport of D-Glucuronate Dextrorphan O-Glucuronide | Dextrorphan O-Glucuronide [extracellular space] => Dextrorphan O-Glucuronide [cytosol] | several | - | 1309807.3.747_58.peg | -
beta-glucuronidase reaction product export Dextrorphan | Dextrorphan [cytosol] => Dextrorphan [extracellular space] | several | - | - | -
D-Lactate Transport via Proton Symport | H+ [extracellular space] + D-lactate [extracellular space] <=> H+ [cytosol] + D-lactate [cytosol] | several | - | - | -
transport of D-Glucuronate Efavirenz Glucuronide | Efavirenz Glucuronide [extracellular space] => Efavirenz Glucuronide [cytosol] | several | - | 1309807.3.747_58.peg | -
beta-glucuronidase reaction product export Efavirenz | Efavirenz [cytosol] => Efavirenz [extracellular space] | several | - | - | -
transport of D-Glucuronate Eltrombopag Glucuronide (M2) | Eltrombopag Glucuronide (M2) [extracellular space] => Eltrombopag Glucuronide (M2) [cytosol] | several | - | 1309807.3.747_58.peg | -
transport of D-Glucuronate Eltrombopag M3 (Glucuronide Conjugate) | Eltrombopag M3 (Glucuronide Conjugate) [extracellular space] => Eltrombopag M3 (Glucuronide Conjugate) [cytosol] | several | - | 1309807.3.747_58.peg | -
transport of D-Glucuronate Eltrombopag M4 (Glucuronide Conjugate) | Eltrombopag M4 (Glucuronide Conjugate) [extracellular space] => Eltrombopag M4 (Glucuronide Conjugate) [cytosol] | several | - | 1309807.3.747_58.peg | -
beta-glucuronidase reaction product export Eltrombopag | Eltrombopag [cytosol] => Eltrombopag [extracellular space] | several | - | - | -
beta-glucuronidase reaction product export estradiol | Estradiol c [cytosol] => Estradiol c [extracellular space] | several | - | - | -
Transport of estradiol-17-glucuronide | 17beta-estradiol 3-glucosiduronic acid [extracellular space] => 17beta-estradiol 3-glucosiduronic acid [cytosol] | several | - | 1309807.3.747_58.peg | -
beta-glucuronidase reaction product export estriol | Estriol c [cytosol] => Estriol c [extracellular space] | several | - | - | -
beta-glucuronidase reaction product export estrone | Estrone cytosol [cytosol] => Estrone cytosol [extracellular space] | several | - | - | -
Transport of Estrone-3-glucuronide | estrone 3-glucosiduronic acid [extracellular space] => estrone 3-glucosiduronic acid [cytosol] | several | - | 1309807.3.747_58.peg | -
ethanol reversible transport via proton symport | Ethanol [extracellular space] + H+ [extracellular space] <=> Ethanol [cytosol] + H+ [cytosol] | several | - | - | -
transport of D-Glucuronate Ezetimibe Glucuronide | Ezetimibe Glucuronide [extracellular space] => Ezetimibe Glucuronide [cytosol] | several | - | 1309807.3.747_58.peg | -
beta-glucuronidase reaction product export Ezetimibe | Ezetimibe [cytosol] => Ezetimibe [extracellular space] | several | - | - | -
iron (II) transport via ABC system | ATP [cytosol] + Fe2+ [extracellular space] + H2O [cytosol] => ADP [cytosol] + Fe2+ [cytosol] + H+ [cytosol] + phosphate [cytosol] | several | - | - | -
iron (III) transport via ABC system | ATP [cytosol] + Fe3+ [extracellular space] + H2O [cytosol] => ADP [cytosol] + Fe3+ [cytosol] + H+ [cytosol] + phosphate [cytosol] | several | 3.6.3.30 | - | -
Ferrichrome transport via ABC module | ATP [cytosol] + Ferrichrome [extracellular space] + H2O [cytosol] => ADP [cytosol] + Ferrichrome [cytosol] + H+ [cytosol] + phosphate [cytosol] | several | - | unknown gene and (MSA_RS07370 or MSA_RS05505) and unknown genes | -
iron (III) dicitrate transport via ABC system | ATP [cytosol] + 2 Citrate [extracellular space] + Fe3+ [extracellular space] + H2O [cytosol] => ADP [cytosol] + 2 Citrate [cytosol] + Fe3+ [cytosol] + H+ [cytosol] + phosphate [cytosol] | several | - | MSA_RS05510 | -
Folate Transport by ABCa11 | ATP [cytosol] + Folate [cytosol] + H2O [cytosol] => ADP [cytosol] + Folate [extracellular space] + H+ [cytosol] + phosphate [cytosol] | several | - | 1309807.3.2129_26.peg or 1309807.3.2130_27.peg | -
formate transport via diffusion | Formate [extracellular space] <=> Formate [cytosol] | several | - | - | -
D-fructose transport via PEP:Pyr PTS | D-Fructose [extracellular space] + Phosphoenolpyruvate [cytosol] => D-Fructose 1-phosphate [cytosol] + Pyruvate [cytosol] | several | - | MSA_RS04695 and unknown gene and (MSA_RS07115 or MSA_RS06700) and (MSA_RS06700 or MSA_RS07115) and (MSA_RS06700 or MSA_RS07115) | -
transport of D-Glucuronate fluvstatin-glucuronide | fluvstatin-glucuronide [extracellular space] => fluvstatin-glucuronide [cytosol] | several | - | 1309807.3.747_58.peg | -
transport of D-Glucuronate des-isopropyl-dihydro-fluvastatin-tetranor-glucuronide | des-isopropyl-dihydro-fluvastatin-tetranor-glucuronide [extracellular space] => des-isopropyl-dihydro-fluvastatin-tetranor-glucuronide [cytosol] | several | - | 1309807.3.747_58.peg | -
beta-glucuronidase reaction product export des-isopropyl-dihydro-fluvastatin-tetranor | des-isopropyl-dihydro-fluvastatin-tetranor [cytosol] => des-isopropyl-dihydro-fluvastatin-tetranor [extracellular space] | several | - | - | -
beta-glucuronidase reaction product export fluvastatin | fluvastatin [cytosol] => fluvastatin [extracellular space] | several | - | - | -
Galactitol transport via PEP:Pyr PTS | galactitol [extracellular space] + Phosphoenolpyruvate [cytosol] => Galactitol 1-phosphate [cytosol] + Pyruvate [cytosol] | several | - | unknown gene and MSA_RS02560 and (MSA_RS02570 or MSA_RS02545) and MSA_RS04695 and (MSA_RS02550 or MSA_RS02565 or MSA_RS09390) | -
D-galactose transport via ABC system | ATP [cytosol] + D-Galactose [extracellular space] + H2O [cytosol] => ADP [cytosol] + D-Galactose [cytosol] + H+ [cytosol] + phosphate [cytosol] | several | 3.6.3.17 | - | -
D-glucosamine transport via PEP:Pyr PTS | D-Glucosamine [extracellular space] + Phosphoenolpyruvate [cytosol] => D-Glucosamine 6-phosphate [cytosol] + Pyruvate [cytosol] | several | - | unknown gene and MSA_RS04695 | -
gbbtn[c] ABC transport | ATP [cytosol] + gamma-butyrobetaine [extracellular space] + H2O [cytosol] => ADP [cytosol] + gamma-butyrobetaine [cytosol] + H+ [cytosol] + phosphate [cytosol] | several | - | MSA_RS09350 and MSA_RS09350 and MSA_RS09355 | -
Glycoaldehydye reversible transport | glycolaldehyde [extracellular space] <=> glycolaldehyde [cytosol] | several | - | - | -
transport of D-Glucuronate glucuronide-conjugate of 3-methoxy-acetaminophen | glucuronide-conjugate of 3-methoxy-acetaminophen [extracellular space] => glucuronide-conjugate of 3-methoxy-acetaminophen [cytosol] | several | - | 1309807.3.747_58.peg | -
glucuronate transport in via proton symport | D-glucuronate [extracellular space] + H+ [extracellular space] <=> D-glucuronate [cytosol] + H+ [cytosol] | several | - | - | -
D-glucose transport via ABC system | ATP [cytosol] + D-glucose [extracellular space] + H2O [cytosol] => ADP [cytosol] + D-glucose [cytosol] + H+ [cytosol] + phosphate [cytosol] | several | 3.6.3.17 | (MSA_RS02590 and unknown genes or MSA_RS09725 | -
D-glucose transport via PEP:Pyr PTS | D-glucose [extracellular space] + Phosphoenolpyruvate [cytosol] => D-Glucose 6-phosphate [cytosol] + Pyruvate [cytosol] | several | - | unknown genes and MSA_RS04695 and unknown gene) or (MSA_RS09930 and MSA_RS09930) | -
transport of D-Glucuronate Galantamine Glucuronide | Galantamine Glucuronide [extracellular space] => Galantamine Glucuronide [cytosol] | several | - | 1309807.3.747_58.peg | -
beta-glucuronidase reaction product export Galantamine | Galantamine [cytosol] => Galantamine [extracellular space] | several | - | - | -
L-glutamate transport via proton symport, reversible | L-glutamate [extracellular space] + H+ [extracellular space] <=> L-glutamate [cytosol] + H+ [cytosol] | several | - | - | -
Glycyl-L-asparagine transport via ABC system | ATP [cytosol] + Glycyl-L-asparagine [extracellular space] + H2O [cytosol] => ADP [cytosol] + Glycyl-L-asparagine [cytosol] + H+ [cytosol] + phosphate [cytosol] | several | - | MSA_RS01035 or (MSA_RS07955 or MSA_RS01025) or (MSA_RS07950 or MSA_RS01030) or MSA_RS01015 | -
Glycyl-L-aspartate transport via ABC system | ATP [cytosol] + Glycyl-L-aspartate [extracellular space] + H2O [cytosol] => ADP [cytosol] + Glycyl-L-aspartate [cytosol] + H+ [cytosol] + phosphate [cytosol] | several | - | MSA_RS01035 or (MSA_RS07955 or MSA_RS01025) or (MSA_RS07950 or MSA_RS01030) or MSA_RS01015 | -
Glycine betaine transport via ABC system | ATP [cytosol] + glycine betaine [extracellular space] + H2O [cytosol] => ADP [cytosol] + glycine betaine [cytosol] + H+ [cytosol] + phosphate [cytosol] | several | - | (MSA_RS09350 and MSA_RS09355 and MSA_RS09350) or MSA_RS10535 or MSA_RS10540 or MSA_RS09355 | -
Glycine betaine transport via proton symport, reversible | glycine betaine [extracellular space] + H+ [extracellular space] <=> glycine betaine [cytosol] + H+ [cytosol] | several | - | MSA_RS06030 | -
glycerol-3-phosphate transport in via proton symport irreversible | Glycerol 3-phosphate [extracellular space] + H+ [extracellular space] => Glycerol 3-phosphate [cytosol] + H+ [cytosol] | several | - | MSA_RS07580 or WP_000914221.1 | -
Gly-Cys ABC transporter | ATP [cytosol] + Gly-Cys [extracellular space] + H2O [cytosol] => ADP [cytosol] + Gly-Cys [cytosol] + H+ [cytosol] + phosphate [cytosol] | several | - | MSA_RS01035 or (MSA_RS01025 or MSA_RS07955) or (MSA_RS01030 or MSA_RS07950) or MSA_RS01015 | -
Glycerol Transport via Channel | Glycerol [cytosol] <=> Glycerol [extracellular space] | several | - | MSA_RS01655 or WP_016480283.1 or MSA_RS08605 or WP_016481139.1 | -
Glycyl-L-glutamine transport via ABC system | ATP [cytosol] + Glycyl-L-glutamine [extracellular space] + H2O [cytosol] => ADP [cytosol] + Glycyl-L-glutamine [cytosol] + H+ [cytosol] + phosphate [cytosol] | several | - | MSA_RS01035 or (MSA_RS07955 or MSA_RS01025) or (MSA_RS07950 or MSA_RS01030) or MSA_RS01015 | -
Glycyl-L-glutamate transport via ABC system | ATP [cytosol] + Glycyl-L-glutamate [extracellular space] + H2O [cytosol] => ADP [cytosol] + Glycyl-L-glutamate [cytosol] + H+ [cytosol] + phosphate [cytosol] | several | - | MSA_RS01035 or (MSA_RS01025 or MSA_RS07955) or (MSA_RS01030 or MSA_RS07950) or MSA_RS01015 | -
Transport of Glycylleucine by the Apical Pept1 Amino Acid Transporters | Glycylleucine [extracellular space] + H+ [extracellular space] => Glycylleucine [cytosol] + H+ [cytosol] | several | - | MSA_RS01035 or (MSA_RS07955 or MSA_RS01025) or (MSA_RS07950 or MSA_RS01030) or MSA_RS01015 | -
Glycyl-L-methionine transport via ABC system | ATP [cytosol] + Glycyl-L-methionine [extracellular space] + H2O [cytosol] => ADP [cytosol] + Glycyl-L-methionine [cytosol] + H+ [cytosol] + phosphate [cytosol] | several | - | MSA_RS01035 or (MSA_RS07955 or MSA_RS01025) or (MSA_RS01030 or MSA_RS07950) or MSA_RS01015 | -
Glycyl-L-phenylalanine transport via ABC system | ATP [cytosol] + Glycylphenylalanine [extracellular space] + H2O [cytosol] => ADP [cytosol] + Glycylphenylalanine [cytosol] + H+ [cytosol] + phosphate [cytosol] | several | - | MSA_RS01035 or (MSA_RS01025 or MSA_RS07955) or (MSA_RS07950 or MSA_RS01030) or MSA_RS01015 | -
Glycyl-L-proline transport via ABC system | ATP [cytosol] + Glycylproline [extracellular space] + H2O [cytosol] => ADP [cytosol] + Glycylproline [cytosol] + H+ [cytosol] + phosphate [cytosol] | several | - | MSA_RS01035 or (MSA_RS01025 or MSA_RS07955) or (MSA_RS01030 or MSA_RS07950) or MSA_RS01015 | -
Glycyl-L-tyrosine transport via ABC system | ATP [cytosol] + Glycyl-L-tyrosine [extracellular space] + H2O [cytosol] => ADP [cytosol] + Glycyl-L-tyrosine [cytosol] + H+ [cytosol] + phosphate [cytosol] | several | - | MSA_RS01035 or (MSA_RS01025 or MSA_RS07955) or (MSA_RS01030 or MSA_RS07950) or MSA_RS01015 | -
transport of D-Glucuronate Gemfibrozil 1-O-Beta-Glucuronide | Gemfibrozil 1-O-Beta-Glucuronide [extracellular space] => Gemfibrozil 1-O-Beta-Glucuronide [cytosol] | several | - | 1309807.3.747_58.peg | -
transport of D-Glucuronate M3 Glucuronide | M3 Glucuronide [extracellular space] => M3 Glucuronide [cytosol] | several | - | 1309807.3.747_58.peg | -
beta-glucuronidase reaction product export Gemfibrozil M3 (Benzoic Acid Metabolite) | Gemfibrozil M3 (Benzoic Acid Metabolite) [cytosol] => Gemfibrozil M3 (Benzoic Acid Metabolite) [extracellular space] | several | - | - | -
transport of D-Glucuronate M2 Glucuronide | M2 Glucuronide [extracellular space] => M2 Glucuronide [cytosol] | several | - | 1309807.3.747_58.peg | -
beta-glucuronidase reaction product export Gemfibrozil M2 (Benzyl Alcohol Metabolite) | Gemfibrozil M2 (Benzyl Alcohol Metabolite) [cytosol] => Gemfibrozil M2 (Benzyl Alcohol Metabolite) [extracellular space] | several | - | - | -
transport of D-Glucuronate M1 Glucuronide | M1 Glucuronide [extracellular space] => M1 Glucuronide [cytosol] | several | - | 1309807.3.747_58.peg | -
beta-glucuronidase reaction product export Gemfibrozil M1 (4-Ring Hydroxylated Metabolite) | Gemfibrozil M1 (4-Ring Hydroxylated Metabolite) [cytosol] => Gemfibrozil M1 (4-Ring Hydroxylated Metabolite) [extracellular space] | several | - | - | -
beta-glucuronidase reaction product export Gemfibrozil | Gemfibrozil [cytosol] => Gemfibrozil [extracellular space] | several | - | - | -
transport of D-Glucuronate glucuronide-thiomethyl-acetaminophen conjugate | glucuronide-thiomethyl-acetaminophen conjugate [extracellular space] => glucuronide-thiomethyl-acetaminophen conjugate [cytosol] | several | - | 1309807.3.747_58.peg | -
H2O Transport via Diffusion | H2O [extracellular space] <=> H2O [cytosol] | several | - | - | -
Heme transport via ABC system | ATP [cytosol] + H2O [cytosol] + Protoheme [extracellular space] => ADP [cytosol] + H+ [cytosol] + Protoheme [cytosol] + phosphate [cytosol] | several | 3.6.3.41 | - | -
Transport of L-Histidine by Y+ Transporter | L-histidine [cytosol] <=> L-histidine [extracellular space] | several | - | 1309807.3.1508_16.peg | -
Hydroxymethylpyrimidine transport via ABC | 4-Amino-5-hydroxymethyl-2-methylpyrimidine [extracellular space] + ATP [cytosol] + H2O [cytosol] => 4-Amino-5-hydroxymethyl-2-methylpyrimidine [cytosol] + ADP [cytosol] + H+ [cytosol] + phosphate [cytosol] | several | - | 1309807.3.893_26.peg or 1309807.3.894_29.peg or 1309807.3.895_28.peg | -
transport of D-Glucuronate Hesperetin 3 7-Diglucuronide | Hesperetin 3,7-Diglucuronide [extracellular space] => Hesperetin 3,7-Diglucuronide [cytosol] | several | - | 1309807.3.747_58.peg | -
transport of D-Glucuronate Hesperetin 3-O-Glucuronide 7-Sulfate | Hesperetin 3-O-Glucuronide 7-Sulfate [extracellular space] => Hesperetin 3-O-Glucuronide 7-Sulfate [cytosol] | several | - | 1309807.3.747_58.peg | -
beta-glucuronidase reaction product export Hesperetin 3-O-Sulfate | Hesperetin 3-O-Sulfate [cytosol] => Hesperetin 3-O-Sulfate [extracellular space] | several | - | - | -
transport of D-Glucuronate Hesperetin 7-O-Glucuronide 3-Sulfate | Hesperetin 7-O-Glucuronide 3-Sulfate [extracellular space] => Hesperetin 7-O-Glucuronide 3-Sulfate [cytosol] | several | - | 1309807.3.747_58.peg | -
beta-glucuronidase reaction product export Hesperetin 7-O-Sulfate | Hesperetin 7-O-Sulfate [cytosol] => Hesperetin 7-O-Sulfate [extracellular space] | several | - | - | -
beta-glucuronidase reaction product export Hesperetin | Hesperetin [cytosol] => Hesperetin [extracellular space] | several | - | - | -
transport of D-Glucuronate ibuprofen acyl glucuronide | ibuprofen acyl glucuronide [extracellular space] => ibuprofen acyl glucuronide [cytosol] | several | - | 1309807.3.747_58.peg | -
beta-glucuronidase reaction product export ibuprofen-S | ibuprofen-S [cytosol] => ibuprofen-S [extracellular space] | several | - | - | -
L-isoleucine transport via ABC system | ATP [cytosol] + H2O [cytosol] + L-isoleucine [extracellular space] => ADP [cytosol] + H+ [cytosol] + L-isoleucine [cytosol] + phosphate [cytosol] | several | - | 1309807.3.1610_24.peg or 1309807.3.1611_25.peg or 1309807.3.1612_26.peg or 1309807.3.1613_23.peg or 1309807.3.1614_22.peg | -
L-isoleucine reversible transport via proton symport | H+ [extracellular space] + L-isoleucine [extracellular space] <=> H+ [cytosol] + L-isoleucine [cytosol] | several | - | MSA_RS08160 or MSA_RS08535 | -
Transport of L-Isoleucine  via Sodium Symport | L-isoleucine [extracellular space] + Sodium [extracellular space] => L-isoleucine [cytosol] + Sodium [cytosol] | several | - | 1309807.3.1588_27.peg or 1309807.3.1666_27.peg | -
transport of D-Glucuronate Indomethacin Glucuronide | Indomethacin Glucuronide [extracellular space] => Indomethacin Glucuronide [cytosol] | several | - | 1309807.3.747_58.peg | -
beta-glucuronidase reaction product export Indomethacin | Indomethacin [cytosol] => Indomethacin [extracellular space] | several | - | - | -
transport of D-Glucuronate Indanyl Glucuronide M1 | Indanyl Glucuronide M1 [extracellular space] => Indanyl Glucuronide M1 [cytosol] | several | - | 1309807.3.747_58.peg | -
beta-glucuronidase reaction product export Indinavir | Indinavir [cytosol] => Indinavir [extracellular space] | several | - | - | -
transport of D-Glucuronate Isosorbide 5-Mononitrate 2-Beta-D-Glucuronide | Isosorbide 5-Mononitrate 2-Beta-D-Glucuronide [extracellular space] => Isosorbide 5-Mononitrate 2-Beta-D-Glucuronide [cytosol] | several | - | 1309807.3.747_58.peg | -
beta-glucuronidase reaction product export Isosorbide 5-Mononitrate | Isosorbide 5-Mononitrate [cytosol] => Isosorbide 5-Mononitrate [extracellular space] | several | - | - | -
transport of D-Glucuronate Ketoprofen Glucuronide | Ketoprofen Glucuronide [extracellular space] => Ketoprofen Glucuronide [cytosol] | several | - | 1309807.3.747_58.peg | -
beta-glucuronidase reaction product export Ketoprofen (2-(3-Benzoylphenyl)Propionic Acid) | Ketoprofen (2-(3-Benzoylphenyl)Propionic Acid) [cytosol] => Ketoprofen (2-(3-Benzoylphenyl)Propionic Acid) [extracellular space] | several | - | - | -
Lactose transport via PEP:Pyr PTS | Lactose [extracellular space] + Phosphoenolpyruvate [cytosol] => Lactose 6-phosphate [cytosol] + Pyruvate [cytosol] | several | 2.8.3.1 | MSA_RS06660 or MSA_RS06665 or MSA_RS06660 | -
L-leucine transport via ABC system | ATP [cytosol] + H2O [cytosol] + L-leucine [extracellular space] => ADP [cytosol] + H+ [cytosol] + L-leucine [cytosol] + phosphate [cytosol] | several | - | 1309807.3.1610_24.peg or 1309807.3.1611_25.peg or 1309807.3.1612_26.peg or 1309807.3.1613_23.peg or 1309807.3.1614_22.peg | -
L-leucine reversible transport via proton symport | H+ [extracellular space] + L-leucine [extracellular space] <=> H+ [cytosol] + L-leucine [cytosol] | several | - | MSA_RS08535 or MSA_RS08160 | -
Transport of L-Leucine via Sodium Symport | L-leucine [extracellular space] + Sodium [extracellular space] => L-leucine [cytosol] + Sodium [cytosol] | several | - | 1309807.3.1588_27.peg or 1309807.3.1666_27.peg | -
beta-glucuronidase reaction product export Losartan-E3174/ losartan-M6 | Losartan-E3174/ losartan-M6 [cytosol] => Losartan-E3174/ losartan-M6 [extracellular space] | several | - | - | -
transport of D-Glucuronate Losartan-N1-glucuronide | Losartan-N1-glucuronide [extracellular space] => Losartan-N1-glucuronide [cytosol] | several | - | 1309807.3.747_58.peg | -
transport of D-Glucuronate Losartan-M4 (glucuronide derivative) | Losartan-M4 (glucuronide derivative) [extracellular space] => Losartan-M4 (glucuronide derivative) [cytosol] | several | - | 1309807.3.747_58.peg | -
transport of D-Glucuronate Losartan-N2-glucuronide / Losartan-M7 | Losartan-N2-glucuronide / Losartan-M7 [extracellular space] => Losartan-N2-glucuronide / Losartan-M7 [cytosol] | several | - | 1309807.3.747_58.peg | -
beta-glucuronidase reaction product export Losartan | Losartan [cytosol] => Losartan [extracellular space] | several | - | - | -
L-lysine reversible transport via proton symport | H+ [extracellular space] + L-lysine [extracellular space] <=> H+ [cytosol] + L-lysine [cytosol] | several | - | 1309807.3.145_25.peg | -
L-Lactate Reversible Transport via Proton Symport | H+ [extracellular space] + L-lactate [extracellular space] <=> H+ [cytosol] + L-lactate [cytosol] | several | - | - | -
maltohexaose transport via ABC system | ATP [cytosol] + H2O [cytosol] + Maltohexaose [extracellular space] => ADP [cytosol] + H+ [cytosol] + Maltohexaose [cytosol] + phosphate [cytosol] | several | - | MSA_RS07605 or MSA_RS07610 or MSA_RS07600 | -
Maltotriose transport via ABC system | ATP [cytosol] + H2O [cytosol] + maltotriose [extracellular space] => ADP [cytosol] + H+ [cytosol] + maltotriose [cytosol] + phosphate [cytosol] | several | 3.6.3 | unknown gene and MSA_RS07605 and MSA_RS07600 and MSA_RS07610 | -
maltose transport via ABC system | ATP [cytosol] + H2O [cytosol] + Maltose [extracellular space] => ADP [cytosol] + H+ [cytosol] + Maltose [cytosol] + phosphate [cytosol] | several | 3.6.3.19 | (MSA_RS02590 and unknown genes or MSA_RS09725 or (MSA_RS07610 and MSA_RS07600 and MSA_RS07605) | -
maltose transport via PEP:Pyr PTS | Maltose [extracellular space] + Phosphoenolpyruvate [cytosol] => Maltose 6-phosphate [cytosol] + Pyruvate [cytosol] | several | - | MSA_RS09930 and MSA_RS09930 and MSA_RS04695 and unknown gene | -
mannotriose transport via ABC transporter | ATP [cytosol] + H2O [cytosol] + mannotriose (beta-1,4) [extracellular space] => ADP [cytosol] + H+ [cytosol] + mannotriose (beta-1,4) [cytosol] + phosphate [cytosol] | several | - | - | -
D-mannose transport via PEP:Pyr PTS | D-Mannose [extracellular space] + Phosphoenolpyruvate [cytosol] => D-Mannose 6-phosphate [cytosol] + Pyruvate [cytosol] | several | - | (MSA_RS09865 or MSA_RS02100) or (MSA_RS04695 and MSA_RS02105 and MSA_RS02110 and unknown gene and MSA_RS02110) | -
transport of D-Glucuronate Midazolam-glucuronide | Midazolam-Glucuronide [extracellular space] => Midazolam-Glucuronide [cytosol] | several | - | 1309807.3.747_58.peg | -
transport of D-Glucuronate Midazolam Glucuronide | Midazolam Glucuronide [extracellular space] => Midazolam Glucuronide [cytosol] | several | - | 1309807.3.747_58.peg | -
beta-glucuronidase reaction product export Midazolam | Midazolam [cytosol] => Midazolam [extracellular space] | several | - | - | -
L-methionyl-L-alanine transport via ABC system | ATP [cytosol] + H2O [cytosol] + L-methionyl-L-alanine [extracellular space] => ADP [cytosol] + H+ [cytosol] + L-methionyl-L-alanine [cytosol] + phosphate [cytosol] | several | - | MSA_RS01035 or (MSA_RS07955 or MSA_RS01025) or (MSA_RS07950 or MSA_RS01030) or MSA_RS01015 | -
D-methionine transport via ABC system | ATP [cytosol] + H2O [cytosol] + D-Methionine [extracellular space] => ADP [cytosol] + H+ [cytosol] + D-Methionine [cytosol] + phosphate [cytosol] | several | - | (MSA_RS04475 or MSA_RS08560 or WP_016480732.1 or QOR44_RS03705 [WP_000735512.1] or MSA_RS05315) and unknown gene and (MSA_RS04470 or MSA_RS08545) | -
L-methionine S-oxide transport via ABC system | ATP [cytosol] + H2O [cytosol] + L-Methionine Sulfoxide [extracellular space] => ADP [cytosol] + H+ [cytosol] + L-Methionine Sulfoxide [cytosol] + phosphate [cytosol] | several | - | (MSA_RS08560 or WP_016480732.1 or MSA_RS04475 or QOR44_RS03705 [WP_000735512.1] or MSA_RS05315) and unknown gene and (MSA_RS08545 or MSA_RS04470) | -
L-methionine R-oxide transport via ABC system | ATP [cytosol] + H2O [cytosol] + L-methionine-R-sulfoxide [extracellular space] => ADP [cytosol] + H+ [cytosol] + L-methionine-R-sulfoxide [cytosol] + phosphate [cytosol] | several | - | (MSA_RS08545 or MSA_RS04470) and unknown gene and (MSA_RS05315 or QOR44_RS03705 [WP_000735512.1] or WP_016480732.1 or MSA_RS08560 or MSA_RS04475) | -
L-methionine transport via ABC system | ATP [cytosol] + H2O [cytosol] + L-methionine [extracellular space] => ADP [cytosol] + H+ [cytosol] + L-methionine [cytosol] + phosphate [cytosol] | several | - | 1309807.3.1001_25.peg or 1309807.3.1662_28.peg or 1309807.3.1663_27.peg or 1309807.3.1664_26.peg or 1309807.3.1669_23.peg or 1309807.3.2034_23.peg or 1309807.3.253_23.peg or 1309807.3.271_23.peg or 1309807.3.828_23.peg or 1309807.3.830_25.peg | -
transport of D-Glucuronate Misonidazole Glucuronide | Misonidazole Glucuronide [extracellular space] => Misonidazole Glucuronide [cytosol] | several | - | 1309807.3.747_58.peg | -
beta-glucuronidase reaction product export Misonidazole | Misonidazole [cytosol] => Misonidazole [extracellular space] | several | - | - | -
Menaquinone secretion (menaquinone 7) | Menaquinone 7 [extracellular space] => Menaquinone 7 [cytosol] | several | - | - | -
mannitol transport via PEP:Pyr PTS | D-Mannitol [extracellular space] + Phosphoenolpyruvate [cytosol] => D-Mannitol 1-phosphate [cytosol] + Pyruvate [cytosol] | several | - | unknown genes and MSA_RS04695 | -
manganese transport via ABC system | ATP [cytosol] + H2O [cytosol] + Mn2+ [extracellular space] => ADP [cytosol] + H+ [cytosol] + Mn2+ [cytosol] + phosphate [cytosol] | several | 3.6.3.35 | unknown gene and MSA_RS08025 and MSA_RS08015 and MSA_RS08020 | -
manganese transport in via proton symport | H+ [extracellular space] + Mn2+ [extracellular space] => H+ [cytosol] + Mn2+ [cytosol] | several | - | MSA_RS04315 | -
transport of D-Glucuronate Morphine 3-Glucuronide | Morphine 3-Glucuronide [extracellular space] => Morphine 3-Glucuronide [cytosol] | several | - | 1309807.3.747_58.peg | -
transport of D-Glucuronate Morphine 6-Glucuronide | Morphine 6-Glucuronide [extracellular space] => Morphine 6-Glucuronide [cytosol] | several | - | 1309807.3.747_58.peg | -
beta-glucuronidase reaction product export Morphine | Morphine [cytosol] => Morphine [extracellular space] | several | - | - | -
transport of D-Glucuronate Metronidazole Beta-D-Glucuronide | Metronidazole Beta-D-Glucuronide [extracellular space] => Metronidazole Beta-D-Glucuronide [cytosol] | several | - | 1309807.3.747_58.peg | -
beta-glucuronidase reaction product export Metronidazole | Metronidazole [cytosol] => Metronidazole [extracellular space] | several | - | - | -
Nicotinic acid transport in via ABC transporter | ATP [cytosol] + H2O [cytosol] + Nicotinate [extracellular space] => ADP [cytosol] + H+ [cytosol] + Nicotinate [cytosol] + phosphate [cytosol] | several | - | 1309807.3.1633.peg | -
Sodium Proton Antiporter (H:Na Is 1:1) | H+ [extracellular space] + Sodium [cytosol] <=> H+ [cytosol] + Sodium [extracellular space] | several | - | (MSA_RS05290 or MSA_RS09545 or WP_016481239.1) or ((MSA_RS05290 or MSA_RS09545 or WP_016481239.1) and unknown gene) | -
Transport of Ammonium ion | Ammonium [extracellular space] <=> Ammonium [cytosol] | several | 3.2.1.18 | - | -
transport of D-Glucuronate Nisoldipine (M5) Glucuronide | Nisoldipine (M5) Glucuronide [extracellular space] => Nisoldipine (M5) Glucuronide [cytosol] | several | - | 1309807.3.747_58.peg | -
beta-glucuronidase reaction product export Nisoldipine (M5) | Nisoldipine (M5) [cytosol] => Nisoldipine (M5) [extracellular space] | several | - | - | -
transport of D-Glucuronate Norverapamil Glucuronide | Norverapamil Glucuronide [extracellular space] => Norverapamil Glucuronide [cytosol] | several | - | 1309807.3.747_58.peg | -

Subsystem: Transport, extracellular